One subsystem of Psychrobacter_cryohalolentis_S28_bc23_testmultiplegenomes (TheMEMOLab/SalmonMicrobialGenomeAtlas_SMGA), a genome-scale metabolic model of Psychrobacter cryohalolentis: 10 reactions and 6 genes.
The model file names no subsystems; reactions are grouped by the subsystem or pathway that their identifiers have in BiGG, VMH, KEGG or MetaCyc, so a group may be only a fragment of its pathway.

reaction | equation | compartment | EC | gene rule | PMID
CTP 2 C Methyl D erythritol 4 phosphate cytidylyltransferase | CTP + 2-C-methyl-D-erythritol 4-phosphate => Diphosphate + 4-(cytidine 5'-diphospho)-2-C-methyl-D-erythritol | cytosol | 2.7.7.60 | Psychrobacter_cryohalolentis_S28_bc23__testmultiplegenomes.RAST.CDS.2020 | -
ATP 4 Cytidine 5 diphospho 2 C methyl D erythritol 2 phosphotransferase | ATP + 4-(cytidine 5'-diphospho)-2-C-methyl-D-erythritol => H+ + ADP + 2-phospho-4-(cytidine 5'-diphospho)-2-C-methyl-D-erythritol | cytosol | 2.7.1.148 | Psychrobacter_cryohalolentis_S28_bc23__testmultiplegenomes.RAST.CDS.193 | -
2 Phospho 4 cytidine 5 diphospho 2 C methyl D erythritol CMP lyase cyclizing | 2-phospho-4-(cytidine 5'-diphospho)-2-C-methyl-D-erythritol <=> CMP + 2-C-methyl-D-erythritol 2,4-cyclodiphosphate | cytosol | 4.6.1.12 | Psychrobacter_cryohalolentis_S28_bc23__testmultiplegenomes.RAST.CDS.1270 | -
1 Deoxy D xylulose 5 phosphate isomeroreductase | NADP+ + 2-C-methyl-D-erythritol 4-phosphate <=> H+ + NADPH + 1-deoxy-D-xylulose 5-phosphate | cytosol | 1.1.1.267 | Psychrobacter_cryohalolentis_S28_bc23__testmultiplegenomes.RAST.CDS.1847 | -
isopentenyl diphosphate NADP plus oxidoreductase | H+ + NADPH + 1-hydroxy-2-methyl-2-(E)-butenyl 4-diphosphate => H2O + NADP+ + Isopentenyl diphosphate | cytosol | 1.17.1.2 | Psychrobacter_cryohalolentis_S28_bc23__testmultiplegenomes.RAST.CDS.2168 | -
GPPSYN RXN | Dimethylallyl diphosphate + Isopentenyl diphosphate => H+ + Diphosphate + Geranyl diphosphate | cytosol | 2.5.1.1 | unknown gene | -
Geranyl diphosphate isopentenyl diphosphate geranyltrans transferase | Isopentenyl diphosphate + Geranyl diphosphate => H+ + Diphosphate + Farnesyl diphosphate | cytosol | 2.5.1.10 | Psychrobacter_cryohalolentis_S28_bc23__testmultiplegenomes.RAST.CDS.2406 | -
2E 6E farnesyl diphosphate isopentenyl diphosphate farnesyltranstransferase adding 4 isopentenyl units | 4 Isopentenyl diphosphate + Farnesyl diphosphate => 4 H+ + 4 Diphosphate + All-trans-Heptaprenyl diphosphate | cytosol | 2.5.1.30 | unknown gene | -
2E 6E farnesyl diphosphate isopentenyl diphosphate cistransferase adding 8 isopentenyl units | 7 Isopentenyl diphosphate + Trans,trans,cis-Geranylgeranyl diphosphate => 7 H+ + 7 Diphosphate + Undecaprenyl diphosphate | cytosol | 2.5.1.31 | unknown gene | -
R08210 | H+ + NADH + 1-hydroxy-2-methyl-2-(E)-butenyl 4-diphosphate => H2O + NAD+ + Dimethylallyl diphosphate | cytosol | 1.17.1.2 | Psychrobacter_cryohalolentis_S28_bc23__testmultiplegenomes.RAST.CDS.2168 | -

Genes: Psychrobacter_cryohalolentis_S28_bc23__testmultiplegenomes.RAST.CDS.2406, Psychrobacter_cryohalolentis_S28_bc23__testmultiplegenomes.RAST.CDS.2020, Psychrobacter_cryohalolentis_S28_bc23__testmultiplegenomes.RAST.CDS.193, Psychrobacter_cryohalolentis_S28_bc23__testmultiplegenomes.RAST.CDS.1270, Psychrobacter_cryohalolentis_S28_bc23__testmultiplegenomes.RAST.CDS.1847, Psychrobacter_cryohalolentis_S28_bc23__testmultiplegenomes.RAST.CDS.2168

Subsystem: Terpenoid backbone biosynthesis